# Sulfur Metabolism (Butanesulfonate) (SMP0424247)

Organism: Helicobacter pullorum MIT 98-5489
Category: Metabolite Pathway / Metabolic
Propagated by homology from SMP0000940

## Description
The sulfur metabolism pathway starts in three possible ways. The first is the uptake of sulfate through an active transport reaction via a sulfate transport system containing an ATP-binding protein which hydrolyses ATP. Sulfate is converted by the sulfate adenylyltransferase enzymatic complex to adenosine phosphosulfate through the addition of adenine from a molecule of ATP, along with one phosphate group. Adenosine phosphosulfate is further converted to phoaphoadenosine phosphosulfate through an ATP hydrolysis and dehydrogenation reaction by the adenylyl-sulfate kinase. Phoaphoadenosine phosphosulfate is finally dehydrogenated and converted to sulfite by phosphoadenosine phosphosulfate reductase. This reaction requires magnesium, and adenosine 3',5'-diphosphate is the bi-product. A thioredoxin is also oxidized. Sulfite can also be produced from the dehydrogenation of cyanide along with the conversion of thiosulfate to thiocyanate by the thiosulfate sulfurtransferase enzymatic complex. Sulfite next undergoes a series of reactions that lead to the production of pyruvic acid, which is a precursor for pathways such as gluconeogenesis. The first reaction in this series is the conversion of sulfite to hydrogen sulfide through hygrogenation and the deoxygenation of sulfite to form a water molecule. The reaction is catalyzed by the sulfite reductase [NADPH] flavoprotein alpha and beta components. Siroheme, 4Fe-4S, flavin mononucleotide, and FAD function as cofactors or prosthetic groups. Hydrogen sulfide next undergoes dehydrogenation in a reversible reaction to form L-Cysteine and acetic acid, via the cysteine synthase complex and the coenzyme pyridoxal 5'-phosphate. L-Cysteine is dehydrogenated and converted to 2-aminoacrylic acid (a bronsted acid) and hydrogen sulfide(which may be reused) by a larger enzymatic complex composed of cysteine synthase A/B, protein malY, cystathionine-β-lyase, and tryptophanase, along with the coenzyme pyridoxal 5'-phosphate. 2-aminoacrylic acid isomerizes to 2-iminopropanoate, which along with a water molecule and a hydrogen ion is lastly converted to pyruvic acid and ammonium in a spontaneous fashion. The second possible initial starting point for sulfur metabolism is the import of taurine(an alternate sulfur source) into the cytoplasm via the taurine ABC transporter complex. Taurine, oxoglutaric acid, and oxygen are converted to sulfite by the alpha-ketoglutarate-dependent taurine dioxygenase. Carbon dioxide, succinic acid, and aminoacetaldehyde are bi-products of this reaction. Sulfite next enters pyruvic acid synthesis as already described. The third variant of sulfur metabolism starts with the import of an alkyl sulfate, in this case 1-butanesulfonate, into the cytoplasm via an aliphatic sulfonate ABC transporter complex which hydrolyses ATP. 1-butanesulfonate is dehydrogenated and along with oxygen is converted to sulfite and betaine aldehyde by the FMNH2-dependent alkanesulfonate monooxygenase enzyme. Water and flavin mononucleotide(which is used in a subsequent reaction as a prosthetic group) are also produced. Sulfite is next converted to pyruvic acid by the process already described.